Valine, leucine and isoleucine degradation in Streptococcus gallolyticus
Subsystem of 315405.0 (lanl/friendlyNets), a genome-scale metabolic model of Streptococcus gallolyticus. It holds 3 reactions and 1 gene.
The model file names no subsystems; reactions are grouped by the subsystem or pathway that their identifiers have in BiGG, VMH, KEGG or MetaCyc, so a group may be only a fragment of its pathway.

1. L-Isoleucine:2-oxoglutarate aminotransferase, EC 2.6.1.42
   L-Isoleucine + 2-Oxoglutarate <-> 3MOP + L-Glutamate  (cytosol)
   Genes: QIX74222.1

2. L-Valine:2-oxoglutarate aminotransferase, EC 2.6.1.42, 2.6.1.6
   L-Valine + 2-Oxoglutarate <-> L-Glutamate + 3-Methyl-2-oxobutanoate  (cytosol)
   Genes: QIX74222.1

3. L-Leucine:2-oxoglutarate aminotransferase, EC 2.6.1.42, 2.6.1.6, 2.6.1.67
   2-Oxoglutarate + L-Leucine <-> 4MOP + L-Glutamate  (cytosol)
   Genes: QIX74222.1